Glycerophospholipid metabolism in Limosilactobacillus reuteri CF48-3A
Subsystem of Lactobacillus_reuteri_CF48_3A_ (opencobra/cobratoolbox), a genome-scale metabolic model of Limosilactobacillus reuteri CF48-3A. It holds 154 reactions and 18 genes.

reaction | equation | compartment | EC | gene rule | PMID
13PPDHr: 1,3-propanediol dehydrogenase, reversible | 3-Hydroxypropanal + H+ + NADH <=> Propane-1,3-diol + NAD+ | cytosol | - | 525341.3.peg.248 | -
AIHPDCOATA: 14-methyl-hexa-decanoyl-ACP[acyl-carrier-protein] transferase | CoA + 14-methyl-hexa-decanoyl-ACP <=> acyl carrier protein + fa12coa,Anteiso-C17:0 CoA Anteisoheptadecanoyl-CoA | cytosol | - | 525341.3.peg.1445 | -
2MBCOATA: 2-methylbutanoyl-CoA[acyl-carrier-protein] transferase | 2-methylbutanoyl-CoA(4-) + acyl carrier protein <=> CoA + 2-methylbutanoyl-ACP,2-methylbutyryl-ACP | cytosol | - | 525341.3.peg.1445 | -
AIPDCOATA: 12-methyl-tetra-decanoyl-ACP[acyl-carrier-protein] transferase | CoA + 12-methyl-tetra-decanoyl-ACP <=> acyl carrier protein + fa4coa,Anteiso-C15:0 CoA Anteisopentadecanoyl-CoA | cytosol | - | 525341.3.peg.1445 | -
IBCOATA: 2-methylpropionyl-CoA[acyl-carrier-protein] transferase | acyl carrier protein + isobutyryl-CoA(4-) <=> CoA + 2-methylpropionyl-ACP,isobutyryl-ACP | cytosol | - | 525341.3.peg.1445 | -
IHDCOATA: 14-methyl-pentadecanoyl-ACP[acyl-carrier-protein] transferase | CoA + 14-methyl-pentadecanoyl-ACP <=> acyl carrier protein + fa6coa,Iso-C16:0 CoA Isohexadecanoyl-CoA | cytosol | - | 525341.3.peg.1445 | -
IHPDCOATA: 15-methyl-hexa-decanoyl-ACP[acyl-carrier-protein] transferase | CoA + 15-methyl-hexa-decanoyl-ACP <=> acyl carrier protein + fa11coa, Iso-C17:0 CoA Isoheptadecanoyl-CoA | cytosol | - | 525341.3.peg.1445 | -
IPDCOATA: 13-methyl-tetra-decanoyl-ACP[acyl-carrier-protein] transferase | CoA + 13-methyl-tetra-decanoyl-ACP <=> acyl carrier protein + fa3coa,Iso-C15:0 CoA Isopentadecanoyl-CoA | cytosol | - | 525341.3.peg.1445 | -
ITDCOATA: 12-methyl-tridecanoyl-ACP[acyl-carrier-protein] transferase | CoA + 12-methyl-tridecanoyl-ACP <=> acyl carrier protein + fa1coa,Iso-C14:0 CoA Isotetradecanoyl-CoA | cytosol | - | 525341.3.peg.1445 | -
IVCOATA: 3-methylbutanoyl-CoA[acyl-carrier-protein] transferase | acyl carrier protein + Isovaleryl-CoA <=> CoA + 3-methylbutanoyl-ACP,isovaleryl-ACP | cytosol | - | 525341.3.peg.1445 | -
PMTCOATA: hexadecanoyl-ACP[acyl-carrier-protein] transferase | CoA + Palmitoyl-ACP (n-C16:0ACP) <=> acyl carrier protein + Palmitoyl-CoA (n-C16:0CoA) | cytosol | - | 525341.3.peg.1445 | -
STCOATA: stearyl-ACP[acyl-carrier-protein] transferase | CoA + Octadecanoyl-ACP (n-C18:0ACP) <=> acyl carrier protein + Stearoyl-CoA (n-C18:0CoA) | cytosol | - | 525341.3.peg.1445 | -
TDCOATA: tetradecanoyl-ACP[acyl-carrier-protein] transferase | CoA + Myristoyl-ACP (n-C14:0ACP) <=> acyl carrier protein + Tetradecanoyl-CoA (n-C14:0CoA) | cytosol | - | 525341.3.peg.1445 | -
ACOAAGPAT140: myristoyl-1-acylglycerol-3-phosphate O-acyltransferase | Tetradecanoyl-CoA (n-C14:0CoA) + 1-tetradecanoyl-sn-glycerol 3-phosphate => CoA + 1,2-ditetradecanoyl-sn-glycerol 3-phosphate | cytosol | - | 525341.3.peg.979 | -
DASYN140: CDP-diacylglycerol synthetase (n-C14:0) | H+ + 1,2-ditetradecanoyl-sn-glycerol 3-phosphate + CTP => Diphosphate + CDP-1,2-ditetradecanoylglycerol | cytosol | 2.7.7.41 | 525341.3.peg.970 | -
PGSA140: Phosphatidylglycerol synthase (n-C14:0) | CDP-1,2-ditetradecanoylglycerol + Glycerol 3-phosphate => H+ + CMP + Phosphatidylglycerophosphate (ditetradecanoyl, n-C14:0) | cytosol | - | 525341.3.peg.1512 | -
PGPP140: phosphatidylglycerol phosphate phosphatase (n-C14:0) | H2O + Phosphatidylglycerophosphate (ditetradecanoyl, n-C14:0) => phosphate + Phosphatidylglycerol (ditetradecanoyl, n-C14:0) | cytosol | - | 525341.3.peg.1125 | -
CLPNS140: myristoyl-cardiolipin synthase | 2 Phosphatidylglycerol (ditetradecanoyl, n-C14:0) <=> Glycerol + cardiolipin (tetratetradecanoyl, n-C14:0) | cytosol | - | 525341.3.peg.186 or 525341.3.peg.256 | -
CLPNS160: palmitoyl-cardiolipin synthase | 2 Phosphatidylglycerol (dihexadecanoyl, n-C16:0) <=> Glycerol + cardiolipin (tetrahexadecanoyl, n-C16:0) | cytosol | - | 525341.3.peg.186 or 525341.3.peg.256 | -
CLPNS180: stearoyl-cardiolipin synthase | 2 Phosphatidylglycerol (dioctadecanoyl, n-C18:0) <=> Glycerol + cardiolipin (tetraoctadecanoyl, n-C18:0) | cytosol | - | 525341.3.peg.186 or 525341.3.peg.256 | -
CLPNSAI15: anteisopentadecanoyl-cardiolipin synthase | 2 Phosphatidylglycerol (12-methyl-tetradecanoyl, anteiso-C15) <=> Glycerol + cardiolipin (12-methyl-tetradecanoyl, anteiso-C15) | cytosol | - | 525341.3.peg.186 or 525341.3.peg.256 | -
CLPNSAI17: anteisoheptadecanoyl-cardiolipin synthase | 2 Phosphatidylglycerol (14-methyl-hexadecanoyl, anteiso-C17) <=> Glycerol + cardiolipin (14-methyl-hexadecanoyl, anteiso-C17) | cytosol | - | 525341.3.peg.186 or 525341.3.peg.256 | -
CLPNSI14: isotetradecanoyl-cardiolipin synthase | 2 Phosphatidylglycerol (12-methyltridecanoyl, iso-C14) <=> Glycerol + cardiolipin (12-methyl-tridecanoyl, iso-C14) | cytosol | - | 525341.3.peg.186 or 525341.3.peg.256 | -
CLPNSI15: isopentadecanoyl-cardiolipin synthase | 2 Phosphatidylglycerol (13-methyltetradecanoyl, iso-C15) <=> Glycerol + cardiolipin (13-methyl-tetradecanoyl, iso-C15) | cytosol | - | 525341.3.peg.186 or 525341.3.peg.256 | -
CLPNSI16: isohexadecanoyl-cardiolipin synthase | 2 Phosphatidylglycerol (14-methylpentadecanoyl, iso-C16) <=> Glycerol + cardiolipin (14-methyl-pentadecanoyl, iso-C16) | cytosol | - | 525341.3.peg.186 or 525341.3.peg.256 | -
CLPNSI17: isoheptadecanoyl-cardiolipin synthase | 2 Phosphatidylglycerol (15-methyl-hexadecanoyl, iso-C17) <=> Glycerol + cardiolipin (15-methyl-hexadecanoyl, iso-C17) | cytosol | - | 525341.3.peg.186 or 525341.3.peg.256 | -
GLYCDx: Glycerol dehydrogenase | NAD+ + Glycerol => H+ + NADH + glycerone | cytosol | 1.1.1.6 | 525341.3.peg.1 | -
GLYK: glycerol kinase | ATP + Glycerol => H+ + ADP + Glycerol 3-phosphate | cytosol | 2.7.1.30 | 525341.3.peg.1236 | -
G3PAT120: glycerol-3-phosphate acyltransferase (C12:0) | Dodecanoyl-ACP (n-C12:0ACP) + Glycerol 3-phosphate => acyl carrier protein + 1-acyl-sn-glycerol 3-phosphate(2-) | cytosol | 2.3.1.15 | 525341.3.peg.1659 and 525341.3.peg.823 | -
AGPAT120: 1-tetradecanoyl-sn-glycerol 3-phosphate O-acyltransferase (n-C12:0) | Dodecanoyl-ACP (n-C12:0ACP) + 1-acyl-sn-glycerol 3-phosphate(2-) => acyl carrier protein + 1,2-didodecanoyl-sn-glycerol 3-phosphate | cytosol | 2.3.1.51 | 525341.3.peg.979 | -
DASYN120: CDP-diacylglycerol synthetase (n-C12:0) | H+ + CTP + 1,2-didodecanoyl-sn-glycerol 3-phosphate => Diphosphate + CDP-1,2-didodecanoylglycerol | cytosol | 2.7.7.41 | 525341.3.peg.970 | -
PGSA120: Phosphatidylglycerol synthase (n-C12:0) | CDP-1,2-didodecanoylglycerol + Glycerol 3-phosphate => H+ + CMP + Phosphatidylglycerophosphate (didodecanoyl, n-C12:0) | cytosol | 2.7.8.5 | 525341.3.peg.1512 | -
PGPP120: phosphatidylglycerol phosphate phosphatase (n-C14:0) | H2O + Phosphatidylglycerophosphate (didodecanoyl, n-C12:0) => phosphate + Phosphatidylglycerol (didodecanoyl, n-C12:0) | cytosol | 3.1.3.27 | 525341.3.peg.1125 | -
LPLIPAL1A120: Lysophospholipase L1 (2-acylglycerophosphotidate, n-C12:0) | H2O + 1-acyl-sn-glycerol 3-phosphate(2-) => H+ + laurate + Glycerol 3-phosphate | cytosol | - | 525341.3.peg.100 | -
G3PAT140: glycerol-3-phosphate acyltransferase (C14:0) | Myristoyl-ACP (n-C14:0ACP) + Glycerol 3-phosphate => acyl carrier protein + 1-tetradecanoyl-sn-glycerol 3-phosphate | cytosol | 2.3.1.15 | 525341.3.peg.1659 and 525341.3.peg.823 | -
AGPAT140: 1-tetradecanoyl-sn-glycerol 3-phosphate O-acyltransferase (n-C14:0) | Myristoyl-ACP (n-C14:0ACP) + 1-tetradecanoyl-sn-glycerol 3-phosphate => acyl carrier protein + 1,2-ditetradecanoyl-sn-glycerol 3-phosphate | cytosol | 2.3.1.51 | 525341.3.peg.979 | -
LPLIPAL1A140: Lysophospholipase L1 (2-acylglycerophosphotidate, n-C14:0) | H2O + 1-tetradecanoyl-sn-glycerol 3-phosphate => H+ + Glycerol 3-phosphate + tetradecanoate (n-C14:0) | cytosol | - | 525341.3.peg.100 | -
G3PAT141: glycerol-3-phosphate acyltransferase (C14:1) | cis-tetradec-7-enoyl-[acyl-carrier protein] (n-C14:1) + Glycerol 3-phosphate => acyl carrier protein + 1-tetradec-7-enoyl-sn-glycerol 3-phosphate | cytosol | 2.3.1.15 | 525341.3.peg.1659 and 525341.3.peg.823 | -
AGPAT141: 1-tetradec-7-enoyl-sn-glycerol 3-phosphate O-acyltransferase (n-C14:1) | 1-tetradec-7-enoyl-sn-glycerol 3-phosphate + cis-tetradec-7-enoyl-[acyl-carrier protein] (n-C14:1) => acyl carrier protein + 1,2-ditetradec-7-enoyl-sn-glycerol 3-phosphate | cytosol | 2.3.1.51 | 525341.3.peg.979 | -
DASYN141: CDP-diacylglycerol synthetase (n-C14:1) | H+ + CTP + 1,2-ditetradec-7-enoyl-sn-glycerol 3-phosphate => Diphosphate + CDP-1,2-ditetradec-7-enoylglycerol | cytosol | 2.7.7.41 | 525341.3.peg.970 | -
PGSA141: Phosphatidylglycerol synthase (n-C14:1) | CDP-1,2-ditetradec-7-enoylglycerol + Glycerol 3-phosphate => H+ + CMP + Phosphatidylglycerophosphate (ditetradec-7-enoyl, n-C14:1) | cytosol | - | 525341.3.peg.1512 | -
PGPP141: phosphatidylglycerol phosphate phosphatase (n-C14:1) | H2O + Phosphatidylglycerophosphate (ditetradec-7-enoyl, n-C14:1) => phosphate + Phosphatidylglycerol (ditetradec-7-enoyl, n-C14:1) | cytosol | - | 525341.3.peg.1125 | -
LPLIPAL1A141: Lysophospholipase L1 (2-acylglycerophosphotidate, n-C14:1) | H2O + 1-tetradec-7-enoyl-sn-glycerol 3-phosphate => H+ + Glycerol 3-phosphate + tetradecenoate (n-C14:1) | cytosol | - | 525341.3.peg.100 | -
G3PAT160: glycerol-3-phosphate acyltransferase (C16:0) | Palmitoyl-ACP (n-C16:0ACP) + Glycerol 3-phosphate => acyl carrier protein + 1-hexadecanoyl-sn-glycerol 3-phosphate | cytosol | 2.3.1.15 | 525341.3.peg.1659 and 525341.3.peg.823 | -
ACOAAGPAT160: palmitoyl-1-acylglycerol-3-phosphate O-acyltransferase | Palmitoyl-CoA (n-C16:0CoA) + 1-hexadecanoyl-sn-glycerol 3-phosphate => CoA + 1,2-dihexadecanoyl-sn-glycerol 3-phosphate | cytosol | - | 525341.3.peg.979 | -
DASYN160: CDP-diacylglycerol synthetase (n-C16:0) | H+ + 1,2-dihexadecanoyl-sn-glycerol 3-phosphate + CTP => Diphosphate + CDP-1,2-dihexadecanoylglycerol | cytosol | 2.7.7.41 | 525341.3.peg.970 | -
PGSA160: Phosphatidylglycerol synthase (n-C16:0) | CDP-1,2-dihexadecanoylglycerol + Glycerol 3-phosphate => H+ + CMP + Phosphatidylglycerophosphate (dihexadecanoyl, n-C16:0) | cytosol | 2.7.8.5 | 525341.3.peg.1512 | -
PGPP160: phosphatidylglycerol phosphate phosphatase (n-C16:0) | H2O + Phosphatidylglycerophosphate (dihexadecanoyl, n-C16:0) => phosphate + Phosphatidylglycerol (dihexadecanoyl, n-C16:0) | cytosol | 3.1.3.27 | 525341.3.peg.1125 | -
AGPAT160: 1-hexadecanoyl-sn-glycerol 3-phosphate O-acyltransferase (n-C16:0) | Palmitoyl-ACP (n-C16:0ACP) + 1-hexadecanoyl-sn-glycerol 3-phosphate => acyl carrier protein + 1,2-dihexadecanoyl-sn-glycerol 3-phosphate | cytosol | 2.3.1.51 | 525341.3.peg.979 | -
LPLIPAL1A160: Lysophospholipase L1 (2-acylglycerophosphotidate, n-C16:0) | H2O + 1-hexadecanoyl-sn-glycerol 3-phosphate => H+ + Glycerol 3-phosphate + Hexadecanoate (n-C16:0) | cytosol | - | 525341.3.peg.100 | -
G3PAT161: glycerol-3-phosphate acyltransferase (C16:1) | cis-hexadec-9-enoyl-[acyl-carrier protein] (n-C16:1) + Glycerol 3-phosphate => acyl carrier protein + 1-hexadec-9-enoyl-sn-glycerol 3-phosphate | cytosol | 2.3.1.15 | 525341.3.peg.1659 and 525341.3.peg.823 | -
AGPAT161: 1-hexadec-7-enoyl-sn-glycerol 3-phosphate O-acyltransferase (n-C16:1) | 1-hexadec-9-enoyl-sn-glycerol 3-phosphate + cis-hexadec-9-enoyl-[acyl-carrier protein] (n-C16:1) => acyl carrier protein + 1,2-dihexadec-9-enoyl-sn-glycerol 3-phosphate | cytosol | 2.3.1.51 | 525341.3.peg.979 | -
DASYN161: CDP-diacylglycerol synthetase (n-C16:1) | H+ + CTP + 1,2-dihexadec-9-enoyl-sn-glycerol 3-phosphate => Diphosphate + CDP-1,2-dihexadec-9-enoylglycerol | cytosol | 2.7.7.41 | 525341.3.peg.970 | -
PGSA161: Phosphatidylglycerol synthase (n-C16:1) | CDP-1,2-dihexadec-9-enoylglycerol + Glycerol 3-phosphate => H+ + CMP + Phosphatidylglycerophosphate (dihexadec-9-enoyl, n-C16:1) | cytosol | 2.7.8.5 | 525341.3.peg.1512 | -
PGPP161: phosphatidylglycerol phosphate phosphatase (n-C16:1) | H2O + Phosphatidylglycerophosphate (dihexadec-9-enoyl, n-C16:1) => phosphate + Phosphatidylglycerol (dihexadec-9-enoyl, n-C16:1) | cytosol | 3.1.3.27 | 525341.3.peg.1125 | -
LPLIPAL1A161: Lysophospholipase L1 (2-acylglycerophosphotidate, n-C16:1) | H2O + 1-hexadec-9-enoyl-sn-glycerol 3-phosphate => H+ + Glycerol 3-phosphate + Hexadecenoate (n-C16:1) | cytosol | - | 525341.3.peg.100 | -
G3PAT180: glycerol-3-phosphate acyltransferase (C18:0) | Octadecanoyl-ACP (n-C18:0ACP) + Glycerol 3-phosphate => acyl carrier protein + 1-octadecanoyl-sn-glycerol 3-phosphate | cytosol | 2.3.1.15 | 525341.3.peg.1659 and 525341.3.peg.823 | -
ACOAAGPAT180: stearoyl-1-acylglycerol-3-phosphate O-acyltransferase | Stearoyl-CoA (n-C18:0CoA) + 1-octadecanoyl-sn-glycerol 3-phosphate => CoA + 1,2-dioctadecanoyl-sn-glycerol 3-phosphate | cytosol | - | 525341.3.peg.979 | -
DASYN180: CDP-diacylglycerol synthetase (n-C18:0) | H+ + 1,2-dioctadecanoyl-sn-glycerol 3-phosphate + CTP => Diphosphate + CDP-1,2-dioctadecanoylglycerol | cytosol | 2.7.7.41 | 525341.3.peg.970 | -
PGSA180: Phosphatidylglycerol synthase (n-C18:0) | CDP-1,2-dioctadecanoylglycerol + Glycerol 3-phosphate => H+ + CMP + Phosphatidylglycerophosphate (dioctadecanoyl, n-C18:0) | cytosol | 2.7.8.5 | 525341.3.peg.1512 | -
PGPP180: phosphatidylglycerol phosphate phosphatase (n-C18:0) | H2O + Phosphatidylglycerophosphate (dioctadecanoyl, n-C18:0) => phosphate + Phosphatidylglycerol (dioctadecanoyl, n-C18:0) | cytosol | 3.1.3.27 | 525341.3.peg.1125 | -
AGPAT180: 1-octadecanoyl-sn-glycerol 3-phosphate O-acyltransferase (n-C18:0) | 1-octadecanoyl-sn-glycerol 3-phosphate + Octadecanoyl-ACP (n-C18:0ACP) => acyl carrier protein + 1,2-dioctadecanoyl-sn-glycerol 3-phosphate | cytosol | 2.3.1.51 | 525341.3.peg.979 | -
LPLIPAL1A180: Lysophospholipase L1 (2-acylglycerophosphotidate, n-C18:0) | H2O + 1-octadecanoyl-sn-glycerol 3-phosphate => H+ + Glycerol 3-phosphate + octadecanoate (n-C18:0) | cytosol | - | 525341.3.peg.100 | -
G3PAT181: glycerol-3-phosphate acyltransferase (C18:1) | cis-octadec-11-enoyl-[acyl-carrier protein] (n-C18:1) + Glycerol 3-phosphate => acyl carrier protein + 1-octadec-11-enoyl-sn-glycerol 3-phosphate | cytosol | 2.3.1.15 | 525341.3.peg.1659 and 525341.3.peg.823 | -
AGPAT181: 1-octadec-7-enoyl-sn-glycerol 3-phosphate O-acyltransferase (n-C18:1) | 1-octadec-11-enoyl-sn-glycerol 3-phosphate + cis-octadec-11-enoyl-[acyl-carrier protein] (n-C18:1) => acyl carrier protein + 1,2-dioctadec-11-enoyl-sn-glycerol 3-phosphate | cytosol | 2.3.1.51 | 525341.3.peg.979 | -
DASYN181: CDP-diacylglycerol synthetase (n-C18:1) | H+ + CTP + 1,2-dioctadec-11-enoyl-sn-glycerol 3-phosphate => Diphosphate + CDP-1,2-dioctadec-11-enoylglycerol | cytosol | 2.7.7.41 | 525341.3.peg.970 | -
PGSA181: Phosphatidylglycerol synthase (n-C18:1) | CDP-1,2-dioctadec-11-enoylglycerol + Glycerol 3-phosphate => H+ + CMP + Phosphatidylglycerophosphate (dioctadec-11-enoyl, n-C18:1) | cytosol | 2.7.8.5 | 525341.3.peg.1512 | -
PGPP181: phosphatidylglycerol phosphate phosphatase (n-C18:1) | H2O + Phosphatidylglycerophosphate (dioctadec-11-enoyl, n-C18:1) => phosphate + Phosphatidylglycerol (dioctadec-11-enoyl, n-C18:1) | cytosol | 3.1.3.27 | 525341.3.peg.1125 | -
LPLIPAL1A181: Lysophospholipase L1 (2-acylglycerophosphotidate, n-C18:1) | H2O + 1-octadec-11-enoyl-sn-glycerol 3-phosphate => H+ + Glycerol 3-phosphate + octadecenoate (n-C18:1) | cytosol | - | 525341.3.peg.100 | -
G3PATAI15: anteisopentadecanoyl-glycerol-3-phosphate O-acyltransferase | H+ + fa4coa,Anteiso-C15:0 CoA Anteisopentadecanoyl-CoA + Glycerol 3-phosphate => CoA + 1-anteisopentadecanoyl-sn-glycerol 3-phosphate (12-methyl-tetradecanoyl, anteiso-C15) | cytosol | - | 525341.3.peg.1659 and 525341.3.peg.823 | -
ACOAAGPATAI15: anteisopentadecanoyl-1-acylglycerol-3-phosphate O-acyltransferase | 1-anteisopentadecanoyl-sn-glycerol 3-phosphate (12-methyl-tetradecanoyl, anteiso-C15) + fa4coa,Anteiso-C15:0 CoA Anteisopentadecanoyl-CoA => H+ + CoA + 1,2-dianteisopentadecanoyl-sn-glycerol 3-phosphate (12-methyl-tetradecanoyl, anteiso-C15) | cytosol | - | 525341.3.peg.979 | -
DASYNAI15: anteisopentadecanoyl-phosphatidate cytidylyltransferase | H+ + 1,2-dianteisopentadecanoyl-sn-glycerol 3-phosphate (12-methyl-tetradecanoyl, anteiso-C15) + CTP => Diphosphate + CDP-1,2-dianteisopentadecanoylglycerol (12-methyl-tetradecanoyl, anteiso-C15) | cytosol | - | 525341.3.peg.970 | -
PGSAAI15: anteisopentadecanoyl-CDPdiacylglycerolsn-glycerol-3-phosphate 3-phosphatidyltransferase | CDP-1,2-dianteisopentadecanoylglycerol (12-methyl-tetradecanoyl, anteiso-C15) + Glycerol 3-phosphate => H+ + CMP + Phosphatidylglycerophosphate (12-methyl-tetradecanoyl, anteiso-C15) | cytosol | - | 525341.3.peg.1512 | -
PGPPAI15: anteisopentadecanoyl-Phosphatidylglycerophosphate phosphohydrolase | H2O + Phosphatidylglycerophosphate (12-methyl-tetradecanoyl, anteiso-C15) => phosphate + Phosphatidylglycerol (12-methyl-tetradecanoyl, anteiso-C15) | cytosol | - | 525341.3.peg.1125 | -
G3PATAI17: anteisoheptadecanoyl-glycerol-3-phosphate O-acyltransferase | fa12coa,Anteiso-C17:0 CoA Anteisoheptadecanoyl-CoA + Glycerol 3-phosphate => CoA + 1-anteisoheptadecanoyl-sn-glycerol 3-phosphate (14-methyl-hexadecanoyl, anteiso-C17) | cytosol | - | 525341.3.peg.1659 and 525341.3.peg.823 | -
ACOAAGPATAI17: anteisoheptadecanoyl-1-acylglycerol-3-phosphate O-acyltransferase | 1-anteisoheptadecanoyl-sn-glycerol 3-phosphate (14-methyl-hexadecanoyl, anteiso-C17) + fa12coa,Anteiso-C17:0 CoA Anteisoheptadecanoyl-CoA => CoA + 1,2-dianteisoheptadecanoyl-sn-glycerol 3-phosphate (14-methyl-hexadecanoyl, anteiso-C17) | cytosol | - | 525341.3.peg.979 | -
DASYNAI17: anteisoheptadecanoyl-phosphatidate cytidylyltransferase | H+ + 1,2-dianteisoheptadecanoyl-sn-glycerol 3-phosphate (14-methyl-hexadecanoyl, anteiso-C17) + CTP => Diphosphate + CDP-1,2-dianteisoheptadecanoylglycerol (14-methyl-hexadecanoyl, anteiso-C17) | cytosol | - | 525341.3.peg.970 | -
PGSAAI17: anteisoheptadecanoyl-CDPdiacylglycerolsn-glycerol-3-phosphate 3-phosphatidyltransferase | CDP-1,2-dianteisoheptadecanoylglycerol (14-methyl-hexadecanoyl, anteiso-C17) + Glycerol 3-phosphate => H+ + CMP + Phosphatidylglycerophosphate (14-methyl-hexadecanoyl, anteiso-C17) | cytosol | - | 525341.3.peg.1512 | -
PGPPAI17: anteisoheptadecanoyl-Phosphatidylglycerophosphate phosphohydrolase | H2O + Phosphatidylglycerophosphate (14-methyl-hexadecanoyl, anteiso-C17) => phosphate + Phosphatidylglycerol (14-methyl-hexadecanoyl, anteiso-C17) | cytosol | - | 525341.3.peg.1125 | -
G3PATI14: isotetradecanoyl-glycerol-3-phosphate O-acyltransferase | H+ + fa1coa,Iso-C14:0 CoA Isotetradecanoyl-CoA + Glycerol 3-phosphate => CoA + 1-isotetradecanoyl-sn-glycerol 3-phosphate (12-methyl-tridecanoyl, iso-C14) | cytosol | - | 525341.3.peg.1659 and 525341.3.peg.823 | -
ACOAAGPATI14: isotetradecanoyl-1-acylglycerol-3-phosphate O-acyltransferase | fa1coa,Iso-C14:0 CoA Isotetradecanoyl-CoA + 1-isotetradecanoyl-sn-glycerol 3-phosphate (12-methyl-tridecanoyl, iso-C14) => H+ + CoA + 1,2-diisotetradecanoyl-sn-glycerol 3-phosphate (12-methyl-tridecanoyl, iso-C14) | cytosol | - | 525341.3.peg.979 | -
DASYNI14: isotetradecanoyl-phosphatidate cytidylyltransferase | H+ + 1,2-diisotetradecanoyl-sn-glycerol 3-phosphate (12-methyl-tridecanoyl, iso-C14) + CTP => Diphosphate + CDP-1,2-diisotetradecanoylglycerol (12-methyl-tridecanoyl, iso-C14) | cytosol | - | 525341.3.peg.970 | -
PGSAI14: isotetradecanoyl-CDPdiacylglycerolsn-glycerol-3-phosphate 3-phosphatidyltransferase | CDP-1,2-diisotetradecanoylglycerol (12-methyl-tridecanoyl, iso-C14) + Glycerol 3-phosphate => H+ + CMP + Phosphatidylglycerophosphate (12-methyltridecanoyl, iso-C14) | cytosol | - | 525341.3.peg.1512 | -
PGPPI14: isotetradecanoyl-Phosphatidylglycerophosphate phosphohydrolase | H2O + Phosphatidylglycerophosphate (12-methyltridecanoyl, iso-C14) => phosphate + Phosphatidylglycerol (12-methyltridecanoyl, iso-C14) | cytosol | - | 525341.3.peg.1125 | -
G3PATI15: isopentadecanoyl-glycerol-3-phosphate O-acyltransferase | H+ + fa3coa,Iso-C15:0 CoA Isopentadecanoyl-CoA + Glycerol 3-phosphate => CoA + 1-isopentadecanoyl-sn-glycerol 3-phosphate (13-methyl-tetradecanoyl, iso-C15) | cytosol | - | 525341.3.peg.1659 and 525341.3.peg.823 | -
ACOAAGPATI15: isopentadecanoyl-1-acylglycerol-3-phosphate O-acyltransferase | fa3coa,Iso-C15:0 CoA Isopentadecanoyl-CoA + 1-isopentadecanoyl-sn-glycerol 3-phosphate (13-methyl-tetradecanoyl, iso-C15) => H+ + CoA + 1,2-diisopentadecanoyl-sn-glycerol 3-phosphate (13-methyl-tetradecanoyl, iso-C15) | cytosol | - | 525341.3.peg.979 | -
DASYNI15: isopentadecanoyl-phosphatidate cytidylyltransferase | H+ + 1,2-diisopentadecanoyl-sn-glycerol 3-phosphate (13-methyl-tetradecanoyl, iso-C15) + CTP => Diphosphate + CDP-1,2-diisopentadecanoylglycerol (13-methyl-tetradecanoyl, iso-C15) | cytosol | - | 525341.3.peg.970 | -
PGSAI15: isopentadecanoyl-CDPdiacylglycerolsn-glycerol-3-phosphate 3-phosphatidyltransferase | CDP-1,2-diisopentadecanoylglycerol (13-methyl-tetradecanoyl, iso-C15) + Glycerol 3-phosphate => H+ + CMP + Phosphatidylglycerophosphate (13-methyltetradecanoyl, iso-C15) | cytosol | - | 525341.3.peg.1512 | -
PGPPI15: isopentadecanoyl-Phosphatidylglycerophosphate phosphohydrolase | H2O + Phosphatidylglycerophosphate (13-methyltetradecanoyl, iso-C15) => phosphate + Phosphatidylglycerol (13-methyltetradecanoyl, iso-C15) | cytosol | - | 525341.3.peg.1125 | -
G3PATI16: isohexadecanoyl-glycerol-3-phosphate O-acyltransferase | H+ + fa6coa,Iso-C16:0 CoA Isohexadecanoyl-CoA + Glycerol 3-phosphate => CoA + 1-isohexadecanoyl-sn-glycerol 3-phosphate (14-methyl-pentadecanoyl, iso-C16) | cytosol | - | 525341.3.peg.1659 and 525341.3.peg.823 | -
ACOAAGPATI16: isohexadecanoyl-1-acylglycerol-3-phosphate O-acyltransferase | fa6coa,Iso-C16:0 CoA Isohexadecanoyl-CoA + 1-isohexadecanoyl-sn-glycerol 3-phosphate (14-methyl-pentadecanoyl, iso-C16) => H+ + CoA + 1,2-diisohexadecanoyl-sn-glycerol 3-phosphate (14-methyl-pentadecanoyl, iso-C16) | cytosol | - | 525341.3.peg.979 | -
DASYNI16: isohexadecanoyl-phosphatidate cytidylyltransferase | H+ + 1,2-diisohexadecanoyl-sn-glycerol 3-phosphate (14-methyl-pentadecanoyl, iso-C16) + CTP => Diphosphate + CDP-1,2-diisohexadecanoylglycerol (14-methyl-pentadecanoyl, iso-C16) | cytosol | - | 525341.3.peg.970 | -
PGSAI16: isohexadecanoyl-CDPdiacylglycerolsn-glycerol-3-phosphate 3-phosphatidyltransferase | CDP-1,2-diisohexadecanoylglycerol (14-methyl-pentadecanoyl, iso-C16) + Glycerol 3-phosphate => H+ + CMP + Phosphatidylglycerophosphate (14-methylpentadecanoyl, iso-C16) | cytosol | - | 525341.3.peg.1512 | -
PGPPI16: isohexadecanoyl-Phosphatidylglycerophosphate phosphohydrolase | H2O + Phosphatidylglycerophosphate (14-methylpentadecanoyl, iso-C16) => phosphate + Phosphatidylglycerol (14-methylpentadecanoyl, iso-C16) | cytosol | - | 525341.3.peg.1125 | -
G3PATI17: isoheptadecanoyl-glycerol-3-phosphate O-acyltransferase | fa11coa, Iso-C17:0 CoA Isoheptadecanoyl-CoA + Glycerol 3-phosphate => CoA + 1-isoheptadecanoyl-sn-glycerol 3-phosphate (15-methyl-hexadecanoyl, iso-C17) | cytosol | - | 525341.3.peg.1659 and 525341.3.peg.823 | -
ACOAAGPATI17: isoheptadecanoyl-1-acylglycerol-3-phosphate O-acyltransferase | fa11coa, Iso-C17:0 CoA Isoheptadecanoyl-CoA + 1-isoheptadecanoyl-sn-glycerol 3-phosphate (15-methyl-hexadecanoyl, iso-C17) => CoA + 1,2-diisoheptadecanoyl-sn-glycerol 3-phosphate (15-methyl-hexadecanoyl, iso-C17) | cytosol | - | 525341.3.peg.979 | -
DASYNI17: isoheptadecanoyl-phosphatidate cytidylyltransferase | H+ + 1,2-diisoheptadecanoyl-sn-glycerol 3-phosphate (15-methyl-hexadecanoyl, iso-C17) + CTP => Diphosphate + CDP-1,2-diisoheptadecanoylglycerol (15-methyl-hexadecanoyl, iso-C17) | cytosol | - | 525341.3.peg.970 | -
PGSAI17: isoheptadecanoyl-CDPdiacylglycerolsn-glycerol-3-phosphate 3-phosphatidyltransferase | CDP-1,2-diisoheptadecanoylglycerol (15-methyl-hexadecanoyl, iso-C17) + Glycerol 3-phosphate => H+ + CMP + Phosphatidylglycerophosphate (15-methyl-hexadecanoyl, iso-C17) | cytosol | - | 525341.3.peg.1512 | -
PGPPI17: isoheptadecanoyl-Phosphatidylglycerophosphate phosphohydrolase | H2O + Phosphatidylglycerophosphate (15-methyl-hexadecanoyl, iso-C17) => phosphate + Phosphatidylglycerol (15-methyl-hexadecanoyl, iso-C17) | cytosol | - | 525341.3.peg.1125 | -
G3PD1: glycerol-3-phosphate dehydrogenase (NAD) | NAD+ + Glycerol 3-phosphate <=> H+ + NADH + Dihydroxyacetone phosphate | cytosol | 1.1.1.8, 1.1.1.94 | 525341.3.peg.526 | -
ALKP: alkaline phosphatase | H2O + Dihydroxyacetone phosphate => phosphate + glycerone | cytosol | 3.1.3, 3.1.3.1, 3.1.3.2 | 525341.3.peg.7 | -
G3PD2: glycerol-3-phosphate dehydrogenase (NADP) | NADP+ + Glycerol 3-phosphate <=> H+ + NADPH + Dihydroxyacetone phosphate | cytosol | 1.1.1.94 | 525341.3.peg.526 | -
APAT: apolipoprotein N acyl transferase | H2O + Acetyl-CoA + 2,3,4,5-Tetrahydrodipicolinate <=> CoA + N Acetyl L 2 amino 6 oxopimelate | cytosol | - | 525341.3.peg.1399 | -
DAGK120: diacylglycerol kinase (n-C12:0) | ATP + 1,2-Diacyl-sn-glycerol (didodecanoyl, n-C12:0) => H+ + ADP + 1,2-didodecanoyl-sn-glycerol 3-phosphate | cytosol | - | 525341.3.peg.926 | -
DAGK140: diacylglycerol kinase (n-C14:0) | ATP + 1,2-Diacyl-sn-glycerol (ditetradecanoyl, n-C14:0) => H+ + ADP + 1,2-ditetradecanoyl-sn-glycerol 3-phosphate | cytosol | - | 525341.3.peg.926 | -
DAGK141: diacylglycerol kinase (n-C14:1) | ATP + 1,2-Diacyl-sn-glycerol (ditetradec-7-enoyl, n-C14:1) => H+ + ADP + 1,2-ditetradec-7-enoyl-sn-glycerol 3-phosphate | cytosol | - | 525341.3.peg.926 | -
DAGK160: diacylglycerol kinase (n-C16:0) | ATP + 1,2-Diacyl-sn-glycerol (dihexadecanoyl, n-C16:0) => H+ + ADP + 1,2-dihexadecanoyl-sn-glycerol 3-phosphate | cytosol | 2.7.1.107 | 525341.3.peg.926 | -
DAGK161: diacylglycerol kinase (n-C16:1) | ATP + 1,2-Diacyl-sn-glycerol (dihexadec-9-enoyl, n-C16:1) => H+ + ADP + 1,2-dihexadec-9-enoyl-sn-glycerol 3-phosphate | cytosol | - | 525341.3.peg.926 | -
DAGK180: diacylglycerol kinase (n-C18:0) | ATP + 1,2-Diacyl-sn-glycerol (dioctadecanoyl, n-C18:0) => H+ + ADP + 1,2-dioctadecanoyl-sn-glycerol 3-phosphate | cytosol | - | 525341.3.peg.926 | -
DAGK181: diacylglycerol kinase (n-C18:1) | ATP + 1,2-Diacyl-sn-glycerol (dioctadec-11-enoyl, n-C18:1) => H+ + ADP + 1,2-dioctadec-11-enoyl-sn-glycerol 3-phosphate | cytosol | - | 525341.3.peg.926 | -
GPDDA1: Glycerophosphodiester phosphodiesterase (Glycerophosphocholine) | H2O + sn-Glycero-3-phosphocholine => H+ + Glycerol 3-phosphate + Choline | cytosol | 3.1.4.2, 3.1.4.46 | 525341.3.peg.271 | -
IAHDGK: anteisoheptadecanoyl-Diacylglycerol kinase | ATP + 1,2-Dianteisoheptadecanoyl-sn-glycerol => H+ + ADP + 1,2-dianteisoheptadecanoyl-sn-glycerol 3-phosphate (14-methyl-hexadecanoyl, anteiso-C17) | cytosol | - | 525341.3.peg.926 | -
IAPDGK: anteisopentadecanoyl-Diacylglycerol kinase | ATP + 1,2-Dianteisopentadecanoyl-sn-glycerol => H+ + ADP + 1,2-dianteisopentadecanoyl-sn-glycerol 3-phosphate (12-methyl-tetradecanoyl, anteiso-C15) | cytosol | - | 525341.3.peg.926 | -
IHDGK: isoheptadecanoyl-Diacylglycerol kinase | ATP + 1,2-Diisoheptadecanoyl-sn-glycerol => H+ + ADP + 1,2-diisoheptadecanoyl-sn-glycerol 3-phosphate (15-methyl-hexadecanoyl, iso-C17) | cytosol | - | 525341.3.peg.926 | -
IHXDGK: isohexadecanoyl-Diacylglycerol kinase | ATP + 1,2-Diisohexadecanoyl-sn-glycerol => H+ + ADP + 1,2-diisohexadecanoyl-sn-glycerol 3-phosphate (14-methyl-pentadecanoyl, iso-C16) | cytosol | - | 525341.3.peg.926 | -
IPDGK: isopentadecanoyl-Diacylglycerol kinase | ATP + 1,2-Diisopentadecanoyl-sn-glycerol => H+ + ADP + 1,2-diisopentadecanoyl-sn-glycerol 3-phosphate (13-methyl-tetradecanoyl, iso-C15) | cytosol | - | 525341.3.peg.926 | -
ITDGK: isotetradecanoyl-Diacylglycerol kinase | ATP + 1,2-Diisotetradecanoyl-sn-glycerol => H+ + ADP + 1,2-diisotetradecanoyl-sn-glycerol 3-phosphate (12-methyl-tridecanoyl, iso-C14) | cytosol | - | 525341.3.peg.926 | -
LPLIPAL1E120: Lysophospholipase L1 (2-acylglycerophosphoethanolamine, n-C12:0) | H2O + 1-Acyl-sn-glycero-3-phosphoethanolamine (n-C12:0) => H+ + laurate + sn-Glycero-3-phosphoethanolamine | cytosol | - | 525341.3.peg.100 | -
GPDDA2: Glycerophosphodiester phosphodiesterase (Glycerophosphoethanolamine) | H2O + sn-Glycero-3-phosphoethanolamine => H+ + Glycerol 3-phosphate + Ethanolamine | cytosol | 3.1.4.2, 3.1.4.46 | 525341.3.peg.271 | -
LPLIPAL1E140: Lysophospholipase L1 (2-acylglycerophosphoethanolamine, n-C14:0) | H2O + 1-Acyl-sn-glycero-3-phosphoethanolamine (n-C14:0) => H+ + sn-Glycero-3-phosphoethanolamine + tetradecanoate (n-C14:0) | cytosol | - | 525341.3.peg.100 | -
LPLIPAL1E141: Lysophospholipase L1 (2-acylglycerophosphoethanolamine, n-C14:1) | H2O + 1-Acyl-sn-glycero-3-phosphoethanolamine (n-C14:1) => H+ + sn-Glycero-3-phosphoethanolamine + tetradecenoate (n-C14:1) | cytosol | - | 525341.3.peg.100 | -
LPLIPAL1E160: Lysophospholipase L1 (2-acylglycerophosphoethanolamine, n-C16:0) | H2O + 1-Acyl-sn-glycero-3-phosphoethanolamine (n-C16:0) => H+ + sn-Glycero-3-phosphoethanolamine + Hexadecanoate (n-C16:0) | cytosol | - | 525341.3.peg.100 | -
LPLIPAL1E161: Lysophospholipase L1 (2-acylglycerophosphoethanolamine, n-C16:1) | H2O + 1-Acyl-sn-glycero-3-phosphoethanolamine (n-C16:1) => H+ + sn-Glycero-3-phosphoethanolamine + Hexadecenoate (n-C16:1) | cytosol | - | 525341.3.peg.100 | -
LPLIPAL1E180: Lysophospholipase L1 (2-acylglycerophosphoethanolamine, n-C18:0) | H2O + 1-Acyl-sn-glycero-3-phosphoethanolamine (n-C18:0) => H+ + sn-Glycero-3-phosphoethanolamine + octadecanoate (n-C18:0) | cytosol | - | 525341.3.peg.100 | -
LPLIPAL1E181: Lysophospholipase L1 (2-acylglycerophosphoethanolamine, n-C18:1) | H2O + 1-Acyl-sn-glycero-3-phosphoethanolamine (n-C18:1) => H+ + sn-Glycero-3-phosphoethanolamine + octadecenoate (n-C18:1) | cytosol | - | 525341.3.peg.100 | -
LPLIPAL1G120: Lysophospholipase L1 (2-acylglycerophosphoglycerol, n-C12:0) | H2O + 1-Acyl-sn-glycero-3-phosphoglycerol (n-C12:0) => H+ + laurate + Glycerophosphoglycerol | cytosol | - | 525341.3.peg.100 | -
GPDDA4: Glycerophosphodiester phosphodiesterase (Glycerophosphoglycerol) | H2O + Glycerophosphoglycerol => H+ + Glycerol + Glycerol 3-phosphate | cytosol | 3.1.4.46 | 525341.3.peg.271 | -
LPLIPAL1G140: Lysophospholipase L1 (2-acylglycerophosphoglycerol, n-C14:0) | H2O + 1-Acyl-sn-glycero-3-phosphoglycerol (n-C14:0) => H+ + Glycerophosphoglycerol + tetradecanoate (n-C14:0) | cytosol | - | 525341.3.peg.100 | -
LPLIPAL1G141: Lysophospholipase L1 (2-acylglycerophosphoglycerol, n-C14:1) | H2O + 1-Acyl-sn-glycero-3-phosphoglycerol (n-C14:1) => H+ + Glycerophosphoglycerol + tetradecenoate (n-C14:1) | cytosol | - | 525341.3.peg.100 | -
LPLIPAL1G160: Lysophospholipase L1 (2-acylglycerophosphoglycerol, n-C16:0) | H2O + 1-Acyl-sn-glycero-3-phosphoglycerol (n-C16:0) => H+ + Glycerophosphoglycerol + Hexadecanoate (n-C16:0) | cytosol | - | 525341.3.peg.100 | -
LPLIPAL1G161: Lysophospholipase L1 (2-acylglycerophosphoglycerol, n-C16:1) | H2O + 1-Acyl-sn-glycero-3-phosphoglycerol (n-C16:1) => H+ + Glycerophosphoglycerol + Hexadecenoate (n-C16:1) | cytosol | - | 525341.3.peg.100 | -
LPLIPAL1G180: Lysophospholipase L1 (2-acylglycerophosphoglycerol, n-C18:0) | H2O + 1-Acyl-sn-glycero-3-phosphoglycerol (n-C18:0) => H+ + Glycerophosphoglycerol + octadecanoate (n-C18:0) | cytosol | - | 525341.3.peg.100 | -
LPLIPAL1G181: Lysophospholipase L1 (2-acylglycerophosphoglycerol, n-C18:1) | H2O + 1-Acyl-sn-glycero-3-phosphoglycerol (n-C18:1) => H+ + Glycerophosphoglycerol + octadecenoate (n-C18:1) | cytosol | - | 525341.3.peg.100 | -
LPLIPAL2A120: Lysophospholipase L2 (2-acylglycerophosphotidate, n-C12:0) | H2O + 2-dodecanoyl-sn-glycerol 3-phosphate => 2 H+ + laurate + Glycerol 3-phosphate | cytosol | 3.1.1.5 | 525341.3.peg.100 | -
LPLIPAL2A140: Lysophospholipase L2 (2-acylglycerophosphotidate, n-C14:0) | H2O + 2-tetradecanoyl-sn-glycerol 3-phosphate => 2 H+ + Glycerol 3-phosphate + tetradecanoate (n-C14:0) | cytosol | 3.1.1.5 | 525341.3.peg.100 | -
LPLIPAL2A141: Lysophospholipase L2 (2-acylglycerophosphotidate, n-C14:1) | H2O + 2-tetradec-7-enoyl-sn-glycerol 3-phosphate => 2 H+ + Glycerol 3-phosphate + tetradecenoate (n-C14:1) | cytosol | 3.1.1.5 | 525341.3.peg.100 | -
LPLIPAL2A160: Lysophospholipase L2 (2-acylglycerophosphotidate, n-C16:0) | H2O + 2-hexadecanoyl-sn-glycerol 3-phosphate => 2 H+ + Glycerol 3-phosphate + Hexadecanoate (n-C16:0) | cytosol | 3.1.1.5 | 525341.3.peg.100 | -
LPLIPAL2A161: Lysophospholipase L2 (2-acylglycerophosphotidate, n-C16:1) | H2O + 2-hexadec-9-enoyl-sn-glycerol 3-phosphate => 2 H+ + Glycerol 3-phosphate + Hexadecenoate (n-C16:1) | cytosol | - | 525341.3.peg.100 | -
LPLIPAL2A180: Lysophospholipase L2 (2-acylglycerophosphotidate, n-C18:0) | H2O + 2-octadecanoyl-sn-glycerol 3-phosphate => 2 H+ + Glycerol 3-phosphate + octadecanoate (n-C18:0) | cytosol | 3.1.1.5 | 525341.3.peg.100 | -
LPLIPAL2A181: Lysophospholipase L2 (2-acylglycerophosphotidate, n-C18:1) | H2O + 2-octadec-11-enoyl-sn-glycerol 3-phosphate => 2 H+ + Glycerol 3-phosphate + octadecenoate (n-C18:1) | cytosol | - | 525341.3.peg.100 | -
LPLIPAL2E120: Lysophospholipase L2 (2-acylglycerophosphoethanolamine, n-C12:0) | H2O + 2-Acyl-sn-glycero-3-phosphoethanolamine (n-C12:0) => H+ + laurate + sn-Glycero-3-phosphoethanolamine | cytosol | - | 525341.3.peg.100 | -
LPLIPAL2E140: Lysophospholipase L2 (2-acylglycerophosphoethanolamine, n-C14:0) | H2O + 2-Acyl-sn-glycero-3-phosphoethanolamine (n-C14:0) => H+ + sn-Glycero-3-phosphoethanolamine + tetradecanoate (n-C14:0) | cytosol | - | 525341.3.peg.100 | -
LPLIPAL2E141: Lysophospholipase L2 (2-acylglycerophosphoethanolamine, n-C14:1) | H2O + 2-Acyl-sn-glycero-3-phosphoethanolamine (n-C14:1) => H+ + sn-Glycero-3-phosphoethanolamine + tetradecenoate (n-C14:1) | cytosol | - | 525341.3.peg.100 | -
LPLIPAL2E160: Lysophospholipase L2 (2-acylglycerophosphoethanolamine, n-C16:0) | H2O + 2-Acyl-sn-glycero-3-phosphoethanolamine (n-C16:0) => H+ + sn-Glycero-3-phosphoethanolamine + Hexadecanoate (n-C16:0) | cytosol | 3.1.1.5 | 525341.3.peg.100 | -
LPLIPAL2E161: Lysophospholipase L2 (2-acylglycerophosphoethanolamine, n-C16:1) | H2O + 2-Acyl-sn-glycero-3-phosphoethanolamine (n-C16:1) => H+ + sn-Glycero-3-phosphoethanolamine + Hexadecenoate (n-C16:1) | cytosol | - | 525341.3.peg.100 | -
LPLIPAL2E180: Lysophospholipase L2 (2-acylglycerophosphoethanolamine, n-C18:0) | H2O + 2-Acyl-sn-glycero-3-phosphoethanolamine (n-C18:0) => H+ + sn-Glycero-3-phosphoethanolamine + octadecanoate (n-C18:0) | cytosol | 3.1.1.5 | 525341.3.peg.100 | -
LPLIPAL2E181: Lysophospholipase L2 (2-acylglycerophosphoethanolamine, n-C18:1) | H2O + 2-Acyl-sn-glycero-3-phosphoethanolamine (n-C18:1) => H+ + sn-Glycero-3-phosphoethanolamine + octadecenoate (n-C18:1) | cytosol | - | 525341.3.peg.100 | -
LPLIPAL2G120: Lysophospholipase L2 (2-acylglycerophosphoglycerol, n-C12:0) | H2O + 2-Acyl-sn-glycero-3-phosphoglycerol (n-C12:0) => H+ + laurate + Glycerophosphoglycerol | cytosol | - | 525341.3.peg.100 | -
LPLIPAL2G140: Lysophospholipase L2 (2-acylglycerophosphoglycerol, n-C14:0) | H2O + 2-Acyl-sn-glycero-3-phosphoglycerol (n-C14:0) => H+ + Glycerophosphoglycerol + tetradecanoate (n-C14:0) | cytosol | - | 525341.3.peg.100 | -
LPLIPAL2G141: Lysophospholipase L2 (2-acylglycerophosphoglycerol, n-C14:1) | H2O + 2-Acyl-sn-glycero-3-phosphoglycerol (n-C14:1) => H+ + Glycerophosphoglycerol + tetradecenoate (n-C14:1) | cytosol | - | 525341.3.peg.100 | -
LPLIPAL2G160: Lysophospholipase L2 (2-acylglycerophosphoglycerol, n-C16:0) | H2O + 2-Acyl-sn-glycero-3-phosphoglycerol (n-C16:0) => H+ + Glycerophosphoglycerol + Hexadecanoate (n-C16:0) | cytosol | - | 525341.3.peg.100 | -
LPLIPAL2G161: Lysophospholipase L2 (2-acylglycerophosphoglycerol, n-C16:1) | H2O + 2-Acyl-sn-glycero-3-phosphoglycerol (n-C16:1) => H+ + Glycerophosphoglycerol + Hexadecenoate (n-C16:1) | cytosol | - | 525341.3.peg.100 | -
LPLIPAL2G180: Lysophospholipase L2 (2-acylglycerophosphoglycerol, n-C18:0) | H2O + 2-Acyl-sn-glycero-3-phosphoglycerol (n-C18:0) => H+ + Glycerophosphoglycerol + octadecanoate (n-C18:0) | cytosol | - | 525341.3.peg.100 | -
LPLIPAL2G181: Lysophospholipase L2 (2-acylglycerophosphoglycerol, n-C18:1) | H2O + 2-Acyl-sn-glycero-3-phosphoglycerol (n-C18:1) => H+ + Glycerophosphoglycerol + octadecenoate (n-C18:1) | cytosol | - | 525341.3.peg.100 | -